One subsystem of LF_bin_27_pep (JianfengLiu1/Biohydrogen_GEMs_iMeta), a genome-scale metabolic model of an organism or community that the file does not name: 5 reactions and 5 genes.
The model file names no subsystems; reactions are grouped by the subsystem or pathway that their identifiers have in BiGG, VMH, KEGG or MetaCyc, so a group may be only a fragment of its pathway.

- Ornithine → D-Ornithine in the cytosol. ORNR, encoded by LF_bin_27_GM002052.
- D-Ornithine → (2R,4S)-2,4-diaminopentanoate + H+ in the cytosol. O45AM, encoded by LF_bin_27_GM001359 and LF_bin_27_GM001896.
- (2R,4S)-2,4-diaminopentanoate + H2O + NADP+ → 2-amino-4-oxopentanoate + NADPH + Ammonium in the cytosol. DOP1, encoded by LF_bin_27_GM001899.
- 2-amino-4-oxopentanoate + CoA → Acetyl-CoA + D-Alanine in the cytosol. A24T, encoded by LF_bin_27_GM001897.
- (2R,4S)-2,4-diaminopentanoate + H2O + NAD+ → 2-amino-4-oxopentanoate + NADH + Ammonium in the cytosol. DOP2, encoded by LF_bin_27_GM001899.

Genes: LF_bin_27_GM001897, LF_bin_27_GM001899, LF_bin_27_GM001359, LF_bin_27_GM001896, LF_bin_27_GM002052

Subsystem: D-Arginine and D-ornithine metabolism